One subsystem of SR_RA_Cellulose (itsamit/BovineGut), a genome-scale metabolic model of an organism or community that the file does not name: 17 reactions and 3 genes.
The model file names no subsystems; reactions are grouped by the subsystem or pathway that their identifiers have in BiGG, VMH, KEGG or MetaCyc, so a group may be only a fragment of its pathway.

1. (S)-Hydroxydecanoyl-CoA hydro-lyase, EC 4.2.1.17, 4.2.1.74
   (S)-Hydroxydecanoyl-CoA <-> (2E)-Decenoyl-CoA + H2O  (c0sr)
   Genes: fig|6666666.1104745.peg.365

2. (S)-3-Hydroxydodecanoyl-CoA hydro-lyase, EC 4.2.1.17, 4.2.1.74
   (S)-3-Hydroxydodecanoyl-CoA <-> (2E)-Dodecenoyl-CoA + H2O  (c0sr)
   Genes: fig|6666666.1104745.peg.365

3. (S)-3-Hydroxyhexadecanoyl-CoA hydro-lyase, EC 4.2.1.17, 4.2.1.74
   (S)-3-Hydroxyhexadecanoyl-CoA <-> (2E)-Hexadecenoyl-CoA + H2O  (c0sr)
   Genes: fig|6666666.1104745.peg.365

4. (S)-Hydroxyoctanoyl-CoA hydro-lyase, EC 4.2.1.17, 4.2.1.74
   (S)-Hydroxyoctanoyl-CoA <-> (2E)-Octenoyl-CoA + H2O  (c0sr)
   Genes: fig|6666666.1104745.peg.365

5. (S)-3-Hydroxytetradecanoyl-CoA hydro-lyase, EC 4.2.1.17, 4.2.1.74
   (S)-3-Hydroxytetradecanoyl-CoA <-> (2E)-Tetradecenoyl-CoA + H2O  (c0sr)
   Genes: fig|6666666.1104745.peg.365

6. (S)-3-Hydroxyhexadecanoyl-CoA:NAD+ oxidoreductase, EC 1.1.1.211, 1.1.1.35
   NAD + (S)-3-Hydroxyhexadecanoyl-CoA <-> NADH + 3-Oxopalmitoyl-CoA + H+  (c0ra)
   Genes: ((fig|6666666.1104744.peg.2092) and unknown gene) or fig|6666666.1104744.peg.2092

7. (S)-Hydroxydecanoyl-CoA hydro-lyase, EC 4.2.1.17, 4.2.1.74
   (S)-Hydroxydecanoyl-CoA <-> (2E)-Decenoyl-CoA + H2O  (c0ra)
   Genes: fig|6666666.1104744.peg.2088

8. (S)-3-Hydroxydodecanoyl-CoA hydro-lyase, EC 4.2.1.17, 4.2.1.74
   (S)-3-Hydroxydodecanoyl-CoA <-> (2E)-Dodecenoyl-CoA + H2O  (c0ra)
   Genes: fig|6666666.1104744.peg.2088

9. (S)-3-Hydroxytetradecanoyl-CoA:NAD+ oxidoreductase, EC 1.1.1.211, 1.1.1.35
   (S)-3-Hydroxytetradecanoyl-CoA + NAD <-> 3-Oxotetradecanoyl-CoA + NADH + H+  (c0ra)
   Genes: ((fig|6666666.1104744.peg.2092) and unknown gene) or fig|6666666.1104744.peg.2092

10. (S)-3-Hydroxyhexadecanoyl-CoA hydro-lyase, EC 4.2.1.17, 4.2.1.74
   (S)-3-Hydroxyhexadecanoyl-CoA <-> (2E)-Hexadecenoyl-CoA + H2O  (c0ra)
   Genes: fig|6666666.1104744.peg.2088

11. (S)-Hydroxydecanoyl-CoA:NAD+ oxidoreductase, EC 1.1.1.211, 1.1.1.35
   NAD + (S)-Hydroxydecanoyl-CoA <-> 3-Oxodecanoyl-CoA + NADH + H+  (c0ra)
   Genes: ((fig|6666666.1104744.peg.2092) and unknown gene) or fig|6666666.1104744.peg.2092

12. (S)-Hydroxyoctanoyl-CoA hydro-lyase, EC 4.2.1.17, 4.2.1.74
   (S)-Hydroxyoctanoyl-CoA <-> (2E)-Octenoyl-CoA + H2O  (c0ra)
   Genes: fig|6666666.1104744.peg.2088

13. (3S)-3-Hydroxyacyl-CoA:NAD+ oxidoreductase, EC 1.1.1.-, 1.1.1.211, 1.1.1.35
   (S)-3-Hydroxyacyl-CoA + NAD <-> 3-Oxoacyl-CoA + NADH + H+  (c0ra)
   Genes: fig|6666666.1104744.peg.2092

14. (S)-Hydroxyhexanoyl-CoA:NAD+ oxidoreductase, EC 1.1.1.211, 1.1.1.35
   (S)-Hydroxyhexanoyl-CoA + NAD <-> 3-Oxohexanoyl-CoA + NADH + H+  (c0ra)
   Genes: ((fig|6666666.1104744.peg.2092) and unknown gene) or fig|6666666.1104744.peg.2092

15. (S)-3-Hydroxydodecanoyl-CoA:NAD+ oxidoreductase, EC 1.1.1.211, 1.1.1.35
   NAD + (S)-3-Hydroxydodecanoyl-CoA <-> 3-Oxododecanoyl-CoA + NADH + H+  (c0ra)
   Genes: ((fig|6666666.1104744.peg.2092) and unknown gene) or fig|6666666.1104744.peg.2092

16. (S)-3-Hydroxytetradecanoyl-CoA hydro-lyase, EC 4.2.1.17, 4.2.1.74
   (S)-3-Hydroxytetradecanoyl-CoA <-> (2E)-Tetradecenoyl-CoA + H2O  (c0ra)
   Genes: fig|6666666.1104744.peg.2088

17. (S)-Hydroxyoctanoyl-CoA:NAD+ oxidoreductase, EC 1.1.1.211, 1.1.1.35
   NAD + (S)-Hydroxyoctanoyl-CoA <-> 3-Oxooctanoyl-CoA + NADH + H+  (c0ra)
   Genes: (unknown gene and (fig|6666666.1104744.peg.2092)) or fig|6666666.1104744.peg.2092

Genes: fig|6666666.1104745.peg.365, fig|6666666.1104744.peg.2092, fig|6666666.1104744.peg.2088

Subsystem: Fatty acid elongation